EMBL GEMs Serratia marcescens subsp marcescens Db11: Transport, Inner Membrane (part 2 of 2)
Organism: Serratia marcescens subsp marcescens Db11
283 reactions and 240 genes.
The model file names no subsystems; reactions are grouped by the subsystem or pathway that their identifiers have in BiGG, VMH, KEGG or MetaCyc, so a group may be only a fragment of its pathway.

151. 3-(3-hydroxyphenyl)propionate transport via proton symport, reversible (periplasm) (HPPPNt2rpp)
   3-(3-hydroxy-phenyl)propionate [periplasm] + H+ [periplasm] <=> 3-(3-hydroxy-phenyl)propionate [cytosol] + H+ [cytosol]
   Genes: WP_025302800.1 or WP_025303999.1

152. ICITt kt (ICITt_kt)
   H+ [periplasm] + Isocitrate [periplasm] <=> H+ [cytosol] + Isocitrate [cytosol]
   Genes: WP_025303014.1

153. L-isoleucine transport via ABC system (periplasm) (ILEabcpp)
   ATP [cytosol] + H2O [cytosol] + L-Isoleucine [periplasm] => ADP [cytosol] + H+ [cytosol] + L-Isoleucine [cytosol] + Phosphate [cytosol]
   Genes: (QRD25_RS15830 [WP_004928592_1] and WP_016927040.1 and WP_025303489.1 and WP_025303490.1 and WP_025303491.1) or (livH [WP_015376290_1] and WP_025304902.1 and WP_025304903.1 and WP_025304904.1 and WP_025304905.1)

154. L-isoleucine reversible transport via proton symport (periplasm) (ILEt2rpp)
   H+ [periplasm] + L-Isoleucine [periplasm] <=> H+ [cytosol] + L-Isoleucine [cytosol]
   Genes: WP_025301742.1

155. Indole transport via proton symport, irreversible (periplasm) (INDOLEt2pp)
   H+ [cytosol] + Indole [cytosol] => H+ [periplasm] + Indole [periplasm]
   Genes: WP_025301784.1 or WP_025302883.1 or WP_025304815.1 or (WP_025301783.1 and WP_025302883.1) or (WP_025301783.1 and WP_025302883.1 and WP_025304309.1) or (WP_025302882.1 and WP_025302883.1 and WP_025304309.1)

156. Inosine transport in via proton symport (periplasm) (INSt2pp)
   H+ [periplasm] + Inosine [periplasm] <=> H+ [cytosol] + Inosine [cytosol]
   Genes: WP_025304296.1

157. Isethionate transport via ABC system (periplasm) (ISETACabcpp)
   ATP [cytosol] + H2O [cytosol] + Isethionic acid [periplasm] => ADP [cytosol] + H+ [cytosol] + Isethionic acid [cytosol] + Phosphate [cytosol]
   Genes: (WP_025302296.1 and WP_025302297.1 and WP_025302299.1) or (WP_025302297.1 and WP_025302299.1 and WP_025303401.1) or (WP_025302297.1 and WP_025302299.1 and WP_025304340.1) or (WP_025304510.1 and WP_025304511.1 and WP_025304512.1)

158. KDO(2)-lipid IV A transport via ABC system (periplasm) (K2L4Aabcpp)
   ATP [cytosol] + H2O [cytosol] + KDO(2)-lipid IV(A) [cytosol] => ADP [cytosol] + H+ [cytosol] + Phosphate [cytosol] + KDO(2)-lipid IV(A) [periplasm]
   Genes: WP_025301774.1 or WP_025302279.1

159. L-alanyl-D-glutamate transport in via proton symport (periplasm) (LALADGLUtpp)
   L-alanine-D-glutamate [periplasm] + H+ [periplasm] => L-alanine-D-glutamate [cytosol] + H+ [cytosol]
   Genes: WP_025302394.1 or WP_025302681.1 or WP_025304019.1

160. L-alanyl-L-glutamate transport in via proton symport (periplasm) (LALALGLUtpp)
   L-alanine-L-glutamate [periplasm] + H+ [periplasm] => L-alanine-L-glutamate [cytosol] + H+ [cytosol]
   Genes: WP_025302394.1 or WP_025302681.1 or WP_025304019.1

161. L-leucine transport via ABC system (periplasm) (LEUabcpp)
   ATP [cytosol] + H2O [cytosol] + L-Leucine [periplasm] => ADP [cytosol] + H+ [cytosol] + L-Leucine [cytosol] + Phosphate [cytosol]
   Genes: (livH [WP_015376290_1] and WP_025304903.1 and WP_025304904.1 and WP_025304905.1) or (QRD25_RS15830 [WP_004928592_1] and WP_016927040.1 and WP_025303489.1 and WP_025303490.1 and WP_025303491.1) or (livH [WP_015376290_1] and WP_025304902.1 and WP_025304903.1 and WP_025304904.1 and WP_025304905.1)

162. L-leucine reversible transport via proton symport (periplasm) (LEUt2rpp)
   H+ [periplasm] + L-Leucine [periplasm] <=> H+ [cytosol] + L-Leucine [cytosol]
   Genes: WP_025301742.1

163. Lipoate transport via proton symport (periplasm) (LIPOt2pp)
   H+ [periplasm] + Lipoate [periplasm] => H+ [cytosol] + Lipoate [cytosol]

164. L-lactate reversible transport via proton symport (periplasm) (L_LACt2rpp)
   H+ [periplasm] + L-Lactate [periplasm] <=> H+ [cytosol] + L-Lactate [cytosol]
   Genes: WP_025303454.1 or WP_025304092.1

165. D-Malate transport via proton symport (2 H) (periplasm) (MALDt2_2pp)
   2 H+ [periplasm] + D-Malate [periplasm] => 2 H+ [cytosol] + D-Malate [cytosol]
   Genes: WP_016929514.1

166. Malate transport via proton symport (2 H) (periplasm) (MALt2_2pp)
   2 H+ [periplasm] + L-Malate [periplasm] => 2 H+ [cytosol] + L-Malate [cytosol]
   Genes: WP_016929514.1

167. Malate transport via proton symport (3 H) (periplasm) (MALt2_3pp)
   3 H+ [periplasm] + L-Malate [periplasm] => 3 H+ [cytosol] + L-Malate [cytosol]
   Genes: WP_025302367.1 or WP_025305003.1

168. Maltose transport via ABC system (periplasm) (MALTabcpp), EC 3.6.3.19
   ATP [cytosol] + H2O [cytosol] + Maltose [periplasm] => ADP [cytosol] + H+ [cytosol] + Maltose [cytosol] + Phosphate [cytosol]
   Genes: WP_025304462.1 and WP_025304464.1 and WP_025304465.1 and WP_025304466.1

169. Maltohexaose transport via ABC system (periplasm) (MALTHXabcpp)
   ATP [cytosol] + H2O [cytosol] + Maltohexaose [periplasm] => ADP [cytosol] + H+ [cytosol] + Maltohexaose [cytosol] + Phosphate [cytosol]
   Genes: WP_025304462.1 and WP_025304464.1 and WP_025304465.1 and WP_025304466.1

170. Maltopentaose transport via ABC system (periplasm) (MALTPTabcpp)
   ATP [cytosol] + H2O [cytosol] + Maltopentaose [periplasm] => ADP [cytosol] + H+ [cytosol] + Maltopentaose [cytosol] + Phosphate [cytosol]
   Genes: WP_025304462.1 and WP_025304464.1 and WP_025304465.1 and WP_025304466.1

171. Maltotriose transport via ABC system (periplasm) (MALTTRabcpp), EC 3.6.3
   ATP [cytosol] + H2O [cytosol] + Maltotriose [periplasm] => ADP [cytosol] + H+ [cytosol] + Maltotriose [cytosol] + Phosphate [cytosol]
   Genes: WP_025304462.1 and WP_025304464.1 and WP_025304465.1 and WP_025304466.1

172. Maltotetraose transport via ABC system (periplasm) (MALTTTRabcpp), EC 3.6.3
   ATP [cytosol] + H2O [cytosol] + Maltotetraose [periplasm] => ADP [cytosol] + H+ [cytosol] + Maltotetraose [cytosol] + Phosphate [cytosol]
   Genes: WP_025304462.1 and WP_025304464.1 and WP_025304465.1 and WP_025304466.1

173. Mannose-6-phosphate transport via phosphate antiport (periplasm) (MAN6Pt6_2pp)
   2 Phosphate [cytosol] + D-Mannose 6-phosphate [periplasm] => D-Mannose 6-phosphate [cytosol] + 2 Phosphate [periplasm]

174. 2-O-alpha-mannosyl-D-glycerate transport via PEP:Pyr PTS (periplasm) (MANGLYCptspp)
   Phosphoenolpyruvate [cytosol] + 2(alpha-D-Mannosyl)-D-glycerate [periplasm] => 2(alpha-D-Mannosyl-6-phosphate)-D-glycerate [cytosol] + Pyruvate [cytosol]
   Genes: ptsH [WP_004936458_1] and WP_004937036.1 and WP_025303782.1

175. D-mannose transport via PEP:Pyr PTS (periplasm) (MANptspp)
   Phosphoenolpyruvate [cytosol] + D-Mannose [periplasm] => D-Mannose 6-phosphate [cytosol] + Pyruvate [cytosol]
   Genes: (ptsH [WP_004936458_1] and QRD25_RS13780 [WP_015378156_1] and QRD25_RS13785 [WP_015378157_1] and WP_025303159.1) or (ptsH [WP_004936458_1] and QRD25_RS13780 [WP_015378156_1] and QRD25_RS13785 [WP_015378157_1] and WP_025303159.1 and WP_025303782.1)

176. Methanol reversible transport via diffusion (periplasm) (MEOHtrpp)
   Methanol [periplasm] <=> Methanol [cytosol]
   Genes: none (spontaneous)

177. L-methionine transport via ABC system (periplasm) (METabcpp)
   ATP [cytosol] + H2O [cytosol] + L-Methionine [periplasm] => ADP [cytosol] + H+ [cytosol] + L-Methionine [cytosol] + Phosphate [cytosol]
   Genes: (QRD25_RS18955 [WP_004932010_1] and metN [WP_004932012_1]) or (QRD25_RS18955 [WP_004932010_1] and metN [WP_004932012_1] and WP_025304010.1)

178. L-methionine R-oxide transport via ABC system (periplasm) (METSOX2abcpp)
   ATP [cytosol] + H2O [cytosol] + L-methionine-R-sulfoxide [periplasm] => ADP [cytosol] + H+ [cytosol] + L-methionine-R-sulfoxide [cytosol] + Phosphate [cytosol]

179. S-methylmethionine permease (periplasm) (MMETt2pp)
   H+ [periplasm] + S-Methyl-L-methionine [periplasm] => H+ [cytosol] + S-Methyl-L-methionine [cytosol]
   Genes: WP_025303799.1

180. Mannitol transport via PEP:Pyr PTS (periplasm) (MNLptspp)
   Phosphoenolpyruvate [cytosol] + D-Mannitol [periplasm] => D-Mannitol 1-phosphate [cytosol] + Pyruvate [cytosol]
   Genes: (ptsH [WP_004936458_1] and WP_025304781.1) or (ptsH [WP_004936458_1] and WP_025303782.1 and WP_025304781.1)

181. Manganese (Mn+2) transport in via proton symport (periplasm) (MNt2pp)
   H+ [periplasm] + Mn2+ [periplasm] => H+ [cytosol] + Mn2+ [cytosol]
   Genes: WP_025303762.1

182. Methanesulfonate transport via ABC system (periplasm) (MSO3abcpp)
   ATP [cytosol] + H2O [cytosol] + Methanesulfonate [periplasm] => ADP [cytosol] + H+ [cytosol] + Methanesulfonate [cytosol] + Phosphate [cytosol]
   Genes: (WP_025302296.1 and WP_025302297.1 and WP_025302299.1) or (WP_025302297.1 and WP_025302299.1 and WP_025303401.1) or (WP_025302297.1 and WP_025302299.1 and WP_025304340.1)

183. Nitrogen exchange, diffusion (periplasm) (N2trpp)
   Nitrogen [periplasm] <=> Nitrogen [cytosol]

184. Nicotinic acid transport via proton symport  periplasm (NACt1pp)
   H+ [periplasm] + Nicotinate [periplasm] => H+ [cytosol] + Nicotinate [cytosol]

185. NMN permease (periplasm) (NMNPtpp)
   NMN [periplasm] => NMN [cytosol]
   Genes: WP_025301889.1

186. Oxaloacetate transport via proton symport 2 H  periplasm (OAAt2_2pp)
   2 H+ [periplasm] + Oxaloacetate [periplasm] => 2 H+ [cytosol] + Oxaloacetate [cytosol]
   Genes: WP_016929514.1 or WP_025302089.1

187. Orotate transport via proton symport (2 H) (periplasm) (OROTt2_2pp)
   2 H+ [periplasm] + Orotate [periplasm] => 2 H+ [cytosol] + Orotate [cytosol]
   Genes: WP_016929514.1

188. Phosphatidate transport via ABC system (n-C12:0, periplasm) (PA120abcpp)
   ATP [cytosol] + H2O [cytosol] + 1,2-didodecanoyl-sn-glycerol 3-phosphate [cytosol] => ADP [cytosol] + H+ [cytosol] + Phosphate [cytosol] + 1,2-didodecanoyl-sn-glycerol 3-phosphate [periplasm]
   Genes: WP_025301774.1 or WP_025302279.1

189. Phosphatidate transport via ABC system (n-C14:0, periplasm) (PA140abcpp)
   ATP [cytosol] + H2O [cytosol] + 1,2-ditetradecanoyl-sn-glycerol 3-phosphate [cytosol] => ADP [cytosol] + H+ [cytosol] + Phosphate [cytosol] + 1,2-ditetradecanoyl-sn-glycerol 3-phosphate [periplasm]
   Genes: WP_025301774.1 or WP_025302279.1

190. Phosphatidate transport via ABC system (n-C14:1, periplasm) (PA141abcpp)
   ATP [cytosol] + H2O [cytosol] + 1,2-ditetradec-7-enoyl-sn-glycerol 3-phosphate [cytosol] => ADP [cytosol] + H+ [cytosol] + Phosphate [cytosol] + 1,2-ditetradec-7-enoyl-sn-glycerol 3-phosphate [periplasm]
   Genes: WP_025301774.1 or WP_025302279.1

191. Phosphatidate transport via ABC system (n-C16:0, periplasm) (PA160abcpp)
   ATP [cytosol] + H2O [cytosol] + 1,2-dihexadecanoyl-sn-glycerol 3-phosphate [cytosol] => ADP [cytosol] + H+ [cytosol] + Phosphate [cytosol] + 1,2-dihexadecanoyl-sn-glycerol 3-phosphate [periplasm]
   Genes: WP_025301774.1 or WP_025302279.1

192. Phosphatidate transport via ABC system (n-C16:1, periplasm) (PA161abcpp)
   ATP [cytosol] + H2O [cytosol] + 1,2-dihexadec-9-enoyl-sn-glycerol 3-phosphate [cytosol] => ADP [cytosol] + H+ [cytosol] + Phosphate [cytosol] + 1,2-dihexadec-9-enoyl-sn-glycerol 3-phosphate [periplasm]
   Genes: WP_025301774.1 or WP_025302279.1

193. Phosphatidate transport via ABC system (n-C18:0, periplasm) (PA180abcpp)
   ATP [cytosol] + H2O [cytosol] + 1,2-dioctadecanoyl-sn-glycerol 3-phosphate [cytosol] => ADP [cytosol] + H+ [cytosol] + Phosphate [cytosol] + 1,2-dioctadecanoyl-sn-glycerol 3-phosphate [periplasm]
   Genes: WP_025301774.1 or WP_025302279.1

194. Phosphatidate transport via ABC system (n-C18:1, periplasm) (PA181abcpp)
   ATP [cytosol] + H2O [cytosol] + 1,2-dioctadec-11-enoyl-sn-glycerol 3-phosphate [cytosol] => ADP [cytosol] + H+ [cytosol] + Phosphate [cytosol] + 1,2-dioctadec-11-enoyl-sn-glycerol 3-phosphate [periplasm]
   Genes: WP_025301774.1 or WP_025302279.1

195. Phenylacetic acid transport via sodium symport MSF (PACt3)
   Sodium [periplasm] + Phenylacetic acid [periplasm] <=> Sodium [cytosol] + Phenylacetic acid [cytosol]

196. Phosphatidylethanolamine transport via ABC system (n-C12:0, periplasm) (PE120abcpp)
   ATP [cytosol] + H2O [cytosol] + Phosphatidylethanolamine (didodecanoyl, n-C12:0) [cytosol] => ADP [cytosol] + H+ [cytosol] + Phosphate [cytosol] + Phosphatidylethanolamine (didodecanoyl, n-C12:0) [periplasm]
   Genes: WP_025301774.1 or WP_025302279.1

197. Phosphatidylethanolamine transport via ABC system (n-C14:0, periplasm) (PE140abcpp)
   ATP [cytosol] + H2O [cytosol] + Phosphatidylethanolamine (ditetradecanoyl, n-C14:0) [cytosol] => ADP [cytosol] + H+ [cytosol] + Phosphate [cytosol] + Phosphatidylethanolamine (ditetradecanoyl, n-C14:0) [periplasm]
   Genes: WP_025301774.1 or WP_025302279.1

198. Phosphatidylethanolamine transport via ABC system (n-C14:1, periplasm) (PE141abcpp)
   ATP [cytosol] + H2O [cytosol] + Phosphatidylethanolamine (ditetradec-7-enoyl, n-C14:1) [cytosol] => ADP [cytosol] + H+ [cytosol] + Phosphate [cytosol] + Phosphatidylethanolamine (ditetradec-7-enoyl, n-C14:1) [periplasm]
   Genes: WP_025301774.1 or WP_025302279.1

199. Phosphatidylethanolamine transport via ABC system (n-C16:0, periplasm) (PE160abcpp)
   ATP [cytosol] + H2O [cytosol] + Phosphatidylethanolamine (dihexadecanoyl, n-C16:0) [cytosol] => ADP [cytosol] + H+ [cytosol] + Phosphate [cytosol] + Phosphatidylethanolamine (dihexadecanoyl, n-C16:0) [periplasm]
   Genes: WP_025301774.1 or WP_025302279.1

200. Phosphatidylethanolamine transport via ABC system (n-C16:1, periplasm) (PE161abcpp)
   ATP [cytosol] + H2O [cytosol] + Phosphatidylethanolamine (dihexadec-9enoyl, n-C16:1) [cytosol] => ADP [cytosol] + H+ [cytosol] + Phosphate [cytosol] + Phosphatidylethanolamine (dihexadec-9enoyl, n-C16:1) [periplasm]
   Genes: WP_025301774.1 or WP_025302279.1

201. Phosphatidylethanolamine transport via ABC system (n-C18:0, periplasm) (PE180abcpp)
   ATP [cytosol] + H2O [cytosol] + Phosphatidylethanolamine (dioctadecanoyl, n-C18:0) [cytosol] => ADP [cytosol] + H+ [cytosol] + Phosphate [cytosol] + Phosphatidylethanolamine (dioctadecanoyl, n-C18:0) [periplasm]
   Genes: WP_025301774.1 or WP_025302279.1

202. Phosphatidylethanolamine transport via ABC system (n-C18:1, periplasm) (PE181abcpp)
   ATP [cytosol] + H2O [cytosol] + Phosphatidylethanolamine (dioctadec-11-enoyl, n-C18:1) [cytosol] => ADP [cytosol] + H+ [cytosol] + Phosphate [cytosol] + Phosphatidylethanolamine (dioctadec-11-enoyl, n-C18:1) [periplasm]
   Genes: WP_025301774.1 or WP_025302279.1

203. Phosphatidylglycerol transport via ABC system (n-C12:0, periplasm) (PG120abcpp)
   ATP [cytosol] + H2O [cytosol] + Phosphatidylglycerol (didodecanoyl, n-C12:0) [cytosol] => ADP [cytosol] + H+ [cytosol] + Phosphate [cytosol] + Phosphatidylglycerol (didodecanoyl, n-C12:0) [periplasm]
   Genes: WP_025301774.1 or WP_025302279.1

204. Phosphatidylglycerol transport via ABC system (n-C14:0, periplasm) (PG140abcpp)
   ATP [cytosol] + H2O [cytosol] + Phosphatidylglycerol (ditetradecanoyl, n-C14:0) [cytosol] => ADP [cytosol] + H+ [cytosol] + Phosphate [cytosol] + Phosphatidylglycerol (ditetradecanoyl, n-C14:0) [periplasm]
   Genes: WP_025301774.1 or WP_025302279.1

205. Phosphatidylglycerol transport via ABC system (n-C14:1, periplasm) (PG141abcpp)
   ATP [cytosol] + H2O [cytosol] + Phosphatidylglycerol (ditetradec-7-enoyl, n-C14:1) [cytosol] => ADP [cytosol] + H+ [cytosol] + Phosphate [cytosol] + Phosphatidylglycerol (ditetradec-7-enoyl, n-C14:1) [periplasm]
   Genes: WP_025301774.1 or WP_025302279.1

206. Phosphatidylglycerol transport via ABC system (n-C16:0, periplasm) (PG160abcpp)
   ATP [cytosol] + H2O [cytosol] + Phosphatidylglycerol (dihexadecanoyl, n-C16:0) [cytosol] => ADP [cytosol] + H+ [cytosol] + Phosphate [cytosol] + Phosphatidylglycerol (dihexadecanoyl, n-C16:0) [periplasm]
   Genes: WP_025301774.1 or WP_025302279.1

207. Phosphatidylglycerol transport via ABC system (n-C16:1, periplasm) (PG161abcpp)
   ATP [cytosol] + H2O [cytosol] + Phosphatidylglycerol (dihexadec-9-enoyl, n-C16:1) [cytosol] => ADP [cytosol] + H+ [cytosol] + Phosphate [cytosol] + Phosphatidylglycerol (dihexadec-9-enoyl, n-C16:1) [periplasm]
   Genes: WP_025301774.1 or WP_025302279.1

208. Phosphatidylglycerol transport via ABC system (n-C18:0, periplasm) (PG180abcpp)
   ATP [cytosol] + H2O [cytosol] + Phosphatidylglycerol (dioctadecanoyl, n-C18:0) [cytosol] => ADP [cytosol] + H+ [cytosol] + Phosphate [cytosol] + Phosphatidylglycerol (dioctadecanoyl, n-C18:0) [periplasm]
   Genes: WP_025301774.1 or WP_025302279.1

209. Phosphatidylglycerol transport via ABC system (n-C18:1, periplasm) (PG181abcpp)
   ATP [cytosol] + H2O [cytosol] + Phosphatidylglycerol (dioctadec-11-enoyl, n-C18:1) [cytosol] => ADP [cytosol] + H+ [cytosol] + Phosphate [cytosol] + Phosphatidylglycerol (dioctadec-11-enoyl, n-C18:1) [periplasm]
   Genes: WP_025301774.1 or WP_025302279.1

210. Phosphatidylglycerophosphate transport via ABC system (n-C12:0, periplasm) (PGP120abcpp)
   ATP [cytosol] + H2O [cytosol] + Phosphatidylglycerophosphate (didodecanoyl, n-C12:0) [cytosol] => ADP [cytosol] + H+ [cytosol] + Phosphate [cytosol] + Phosphatidylglycerophosphate (didodecanoyl, n-C12:0) [periplasm]
   Genes: WP_025301774.1 or WP_025302279.1

211. Phosphatidylglycerophosphate transport via ABC system (n-C14:0, periplasm) (PGP140abcpp)
   ATP [cytosol] + H2O [cytosol] + Phosphatidylglycerophosphate (ditetradecanoyl, n-C14:0) [cytosol] => ADP [cytosol] + H+ [cytosol] + Phosphate [cytosol] + Phosphatidylglycerophosphate (ditetradecanoyl, n-C14:0) [periplasm]
   Genes: WP_025301774.1 or WP_025302279.1

212. Phosphatidylglycerophosphate transport via ABC system (n-C14:1, periplasm) (PGP141abcpp)
   ATP [cytosol] + H2O [cytosol] + Phosphatidylglycerophosphate (ditetradec-7-enoyl, n-C14:1) [cytosol] => ADP [cytosol] + H+ [cytosol] + Phosphate [cytosol] + Phosphatidylglycerophosphate (ditetradec-7-enoyl, n-C14:1) [periplasm]
   Genes: WP_025301774.1 or WP_025302279.1

213. Phosphatidylglycerophosphate transport via ABC system (n-C16:0, periplasm) (PGP160abcpp)
   ATP [cytosol] + H2O [cytosol] + Phosphatidylglycerophosphate (dihexadecanoyl, n-C16:0) [cytosol] => ADP [cytosol] + H+ [cytosol] + Phosphate [cytosol] + Phosphatidylglycerophosphate (dihexadecanoyl, n-C16:0) [periplasm]
   Genes: WP_025301774.1 or WP_025302279.1

214. Phosphatidylglycerophosphate transport via ABC system (n-C16:1, periplasm) (PGP161abcpp)
   ATP [cytosol] + H2O [cytosol] + Phosphatidylglycerophosphate (dihexadec-9-enoyl, n-C16:1) [cytosol] => ADP [cytosol] + H+ [cytosol] + Phosphate [cytosol] + Phosphatidylglycerophosphate (dihexadec-9-enoyl, n-C16:1) [periplasm]
   Genes: WP_025301774.1 or WP_025302279.1

215. Phosphatidylglycerophosphate transport via ABC system (n-C18:0, periplasm) (PGP180abcpp)
   ATP [cytosol] + H2O [cytosol] + Phosphatidylglycerophosphate (dioctadecanoyl, n-C18:0) [cytosol] => ADP [cytosol] + H+ [cytosol] + Phosphate [cytosol] + Phosphatidylglycerophosphate (dioctadecanoyl, n-C18:0) [periplasm]
   Genes: WP_025301774.1 or WP_025302279.1

216. Phosphatidylglycerophosphate transport via ABC system (n-C18:1, periplasm) (PGP181abcpp)
   ATP [cytosol] + H2O [cytosol] + Phosphatidylglycerophosphate (dioctadec-11-enoyl, n-C18:1) [cytosol] => ADP [cytosol] + H+ [cytosol] + Phosphate [cytosol] + Phosphatidylglycerophosphate (dioctadec-11-enoyl, n-C18:1) [periplasm]
   Genes: WP_025301774.1 or WP_025302279.1

217. L-phenylalanine reversible transport via proton symport (periplasm) (PHEt2rpp)
   H+ [periplasm] + L-Phenylalanine [periplasm] <=> H+ [cytosol] + L-Phenylalanine [cytosol]
   Genes: WP_025302555.1 or WP_025303166.1 or WP_025303980.1 or WP_025304234.1

218. Pantothenate sodium symporter (periplasm) (PNTOt4pp)
   Sodium [periplasm] + (R)-Pantothenate [periplasm] => Sodium [cytosol] + (R)-Pantothenate [cytosol]
   Genes: WP_025304425.1

219. Propanal transport via channel (periplasm) (PPALtpp)
   Propanal [cytosol] <=> Propanal [periplasm]

220. Na+/Propionate symporter (periplasm) (PPAt4pp)
   Sodium [periplasm] + Propionate (n-C3:0) [periplasm] => Sodium [cytosol] + Propionate (n-C3:0) [cytosol]
   Genes: WP_025303234.1

221. 3-phenylpropionate transport via proton symport, reversible (periplasm) (PPPNt2rpp)
   H+ [periplasm] + Phenylpropanoate [periplasm] <=> H+ [cytosol] + Phenylpropanoate [cytosol]
   Genes: WP_025303921.1

222. L-proline transport via ABC system (periplasm) (PROabcpp)
   ATP [cytosol] + H2O [cytosol] + L-Proline [periplasm] => ADP [cytosol] + H+ [cytosol] + Phosphate [cytosol] + L-Proline [cytosol]
   Genes: (WP_015377782.1 and WP_016927861.1 and WP_025302718.1) or (WP_016927861.1 and WP_025302718.1 and WP_025302719.1) or (WP_016929846.1 and WP_025303997.1 and WP_025303998.1)

223. L-proline reversible transport via proton symport (periplasm) (PROt2rpp)
   H+ [periplasm] + L-Proline [periplasm] <=> H+ [cytosol] + L-Proline [cytosol]
   Genes: WP_025301519.1 or WP_025301603.1 or WP_025302375.1

224. L-Prolinylglycine (Pro-Gly) transport via ABC system (periplasm) (PROGLYabcpp)
   ATP [cytosol] + H2O [cytosol] + L-Prolinylglycine [periplasm] => ADP [cytosol] + H+ [cytosol] + Phosphate [cytosol] + L-Prolinylglycine [cytosol]
   Genes: WP_015376237.1 and WP_025304836.1 and WP_025304838.1 and WP_025304839.1 and WP_038630050.1

225. Na+/Proline-L symporter (periplasm) (PROt4pp)
   Sodium [periplasm] + L-Proline [periplasm] => Sodium [cytosol] + L-Proline [cytosol]
   Genes: WP_025303234.1

226. Putrescine transport via ABC system (periplasm) (PTRCabcpp), EC 3.6.3.31
   ATP [cytosol] + H2O [cytosol] + Putrescine [periplasm] => ADP [cytosol] + H+ [cytosol] + Phosphate [cytosol] + Putrescine [cytosol]
   Genes: WP_025304186.1 or (QRD25_RS18375 [WP_004941378_1] and WP_015378790.1 and WP_025303927.1 and WP_025303928.1) or (WP_025302235.1 and WP_025302236.1 and WP_025302238.1 and WP_038629107.1) or (WP_025302235.1 and WP_025302238.1 and WP_025304474.1 and WP_038629107.1) or (WP_025302505.1 and WP_025302509.1 and WP_025302510.1 and WP_025302511.1)

227. Putrescine/ornithine antiporter (periplasm) (PTRCORNt7pp)
   Ornithine [cytosol] + Putrescine [periplasm] <=> Putrescine [cytosol] + Ornithine [periplasm]
   Genes: WP_025305085.1

228. Arginine/ornithine antiporter (periplasm) (ARGORNt7pp)
   Ornithine [cytosol] + L-Arginine [periplasm] <=> L-Arginine [cytosol] + Ornithine [periplasm]
   Genes: WP_025302967.1

229. L-arginine transport out via proton antiport (cytoplasm to periplasm) (ARGt3pp)
   L-Arginine [cytosol] + H+ [periplasm] => H+ [cytosol] + L-Arginine [periplasm]
   Genes: WP_025304159.1

230. L-arginine transport via ABC system (periplasm) (ARGabcpp), EC 3.6.3.21
   ATP [cytosol] + H2O [cytosol] + L-Arginine [periplasm] => ADP [cytosol] + L-Arginine [cytosol] + H+ [cytosol] + Phosphate [cytosol]
   Genes: (WP_025301617.1 and WP_025302790.1) or (hisP [WP_004936098_1] and WP_025303685.1 and WP_025303686.1) or (hisP [WP_004936098_1] and WP_025301975.1 and WP_025303685.1 and WP_025303686.1) or (WP_015377299.1 and WP_025302241.1 and WP_025302242.1 and WP_028127977.1) or (artJ [WP_015377297_1] and WP_015377299.1 and WP_025302241.1 and WP_025302242.1 and WP_028127977.1)

231. Ornithine transport via ABC system (periplasm) (ORNabcpp), EC 3.6.3.21
   ATP [cytosol] + H2O [cytosol] + Ornithine [periplasm] => ADP [cytosol] + H+ [cytosol] + Ornithine [cytosol] + Phosphate [cytosol]
   Genes: (hisP [WP_004936098_1] and WP_025303685.1 and WP_025303686.1) or (hisP [WP_004936098_1] and WP_025301975.1 and WP_025303685.1 and WP_025303686.1)

232. Putrescine transport in via proton symport (PTRCt2pp)
   H+ [periplasm] + Putrescine [periplasm] => H+ [cytosol] + Putrescine [cytosol]
   Genes: WP_025302554.1 or WP_025305085.1

233. D-ribose transport via ABC system (periplasm) (RIBabcpp), EC 3.6.3.17
   ATP [cytosol] + H2O [cytosol] + D-Ribose [periplasm] => ADP [cytosol] + H+ [cytosol] + Phosphate [cytosol] + D-Ribose [cytosol]
   Genes: WP_025303519.1 or (WP_025303030.1 and WP_025303064.1 and WP_025303518.1 and WP_025304732.1) or (WP_025304729.1 and WP_025304730.1 and WP_025304731.1 and WP_025304732.1)

234. Salmochelin S4 transport via ABC system periplasm (SALCHS4abcpp)
   ATP [cytosol] + H2O [cytosol] + Salmochelin-S4 [cytosol] => ADP [cytosol] + H+ [cytosol] + Phosphate [cytosol] + Salmochelin-S4 [periplasm]
   Genes: WP_025301727.1

235. D-sorbitol transport via PEP:Pyr PTS (periplasm) (SBTptspp)
   Phosphoenolpyruvate [cytosol] + D-Sorbitol [periplasm] => Pyruvate [cytosol] + D-Sorbitol 6-phosphate [cytosol]
   Genes: ptsH [WP_004936458_1] and WP_004941520.1 and srlA [WP_004941528_1] and WP_025303782.1 and WP_025303875.1

236. L-serine reversible transport via proton symport (periplasm) (SERt2rpp)
   H+ [periplasm] + L-Serine [periplasm] <=> H+ [cytosol] + L-Serine [cytosol]
   Genes: QRD25_RS07915 [WP_004938697_1] or WP_025302611.1

237. L-serine via sodium symport (periplasm) (SERt4pp)
   Sodium [periplasm] + L-Serine [periplasm] => Sodium [cytosol] + L-Serine [cytosol]
   Genes: WP_025304346.1

238. Shikimate transport in via proton symport (periplasm) (SKMt2pp)
   H+ [periplasm] + Shikimate [periplasm] => H+ [cytosol] + Shikimate [cytosol]
   Genes: WP_025303871.1

239. Sucrose transport via PEP:Pyr  (periplasm) (SUCptspp)
   Phosphoenolpyruvate [cytosol] + Sucrose [periplasm] => Pyruvate [cytosol] + Sucrose 6-phosphate [cytosol]
   Genes: WP_025304279.1

240. Sulfoacetate transport via ABC system (periplasm) (SULFACabcpp)
   ATP [cytosol] + H2O [cytosol] + Sulfoacetate [periplasm] => ADP [cytosol] + H+ [cytosol] + Phosphate [cytosol] + Sulfoacetate [cytosol]
   Genes: (WP_025302296.1 and WP_025302297.1 and WP_025302299.1) or (WP_025302297.1 and WP_025302299.1 and WP_025303401.1) or (WP_025302297.1 and WP_025302299.1 and WP_025304340.1)

241. D-tartrate transport via proton symport (3 H) (periplasm) (TARTt2_3pp)
   3 H+ [periplasm] + D-tartrate [periplasm] => 3 H+ [cytosol] + D-tartrate [cytosol]
   Genes: WP_025302367.1

242. Taurine transport via ABC system (periplasm) (TAURabcpp), EC 3.6.3.36
   ATP [cytosol] + H2O [cytosol] + Taurine [periplasm] => ADP [cytosol] + H+ [cytosol] + Phosphate [cytosol] + Taurine [cytosol]
   Genes: WP_025304510.1 and WP_025304511.1 and WP_025304512.1

243. Thiamine transport via ABC system (periplasm) (THMabcpp)
   ATP [cytosol] + H2O [cytosol] + Thiamin [periplasm] => ADP [cytosol] + H+ [cytosol] + Phosphate [cytosol] + Thiamin [cytosol]
   Genes: WP_025301552.1 and WP_025301553.1 and WP_025301554.1

244. Thymidine transport in via proton symport (periplasm) (THMDt2pp)
   H+ [periplasm] + Thymidine [periplasm] <=> H+ [cytosol] + Thymidine [cytosol]
   Genes: QRD25_RS17285 [WP_004936373_1] or WP_025304296.1

245. Thymine transport out via proton antiport (periplasm) (THYMt3pp)
   Thymine [cytosol] + H+ [periplasm] => H+ [cytosol] + Thymine [periplasm]

246. Trehalose transport via PEP:Pyr PTS (periplasm) (TREptspp), EC 2.7.1.69
   Phosphoenolpyruvate [cytosol] + Trehalose [periplasm] => Pyruvate [cytosol] + Alpha,alpha'-Trehalose 6-phosphate [cytosol]
   Genes: (ptsH [WP_004936458_1] and crr [WP_004936467_1] and WP_025305107.1) or (ptsH [WP_004936458_1] and crr [WP_004936467_1] and WP_025303782.1 and WP_025305107.1)

247. L-tryptophan reversible transport via proton symport (periplasm) (TRPt2rpp)
   H+ [periplasm] + L-Tryptophan [periplasm] <=> H+ [cytosol] + L-Tryptophan [cytosol]
   Genes: WP_025302555.1 or WP_025303548.1 or WP_025304234.1

248. L-tyrosine reversible transport via proton symport (periplasm) (TYRt2rpp)
   H+ [periplasm] + L-Tyrosine [periplasm] <=> H+ [cytosol] + L-Tyrosine [cytosol]
   Genes: tyrP [WP_004935940_1] or WP_025302555.1 or WP_025303166.1 or WP_025303980.1 or WP_025304234.1

249. UHBZ1t LPAREN pp RPAREN (UHBZ1t_pp)
   H+ [periplasm] + 4-Hydroxybenzoate [periplasm] <=> 4-Hydroxybenzoate [cytosol] + H+ [cytosol]
   Genes: WP_025301605.1

250. Uracil transport in via proton symport (periplasm) (URAt2pp)
   H+ [periplasm] + Uracil [periplasm] => H+ [cytosol] + Uracil [cytosol]
   Genes: WP_016926727.1

251. Urea transport via facilitate diffusion (periplasm) (UREAtpp)
   Urea [periplasm] <=> Urea [cytosol]
   Genes: QRD25_RS23220 [WP_004931095_1]

252. Uridine transport in via proton symport (periplasm) (URIt2pp)
   H+ [periplasm] + Uridine [periplasm] <=> H+ [cytosol] + Uridine [cytosol]
   Genes: QRD25_RS17285 [WP_004936373_1] or WP_025304296.1

253. L-valine transport via ABC system (periplasm) (VALabcpp)
   ATP [cytosol] + H2O [cytosol] + L-Valine [periplasm] => ADP [cytosol] + H+ [cytosol] + Phosphate [cytosol] + L-Valine [cytosol]
   Genes: (QRD25_RS15830 [WP_004928592_1] and WP_016927040.1 and WP_025303489.1 and WP_025303490.1 and WP_025303491.1) or (livH [WP_015376290_1] and WP_025304902.1 and WP_025304903.1 and WP_025304904.1 and WP_025304905.1)

254. L-valine reversible transport via proton symport (periplasm) (VALt2rpp)
   H+ [periplasm] + L-Valine [periplasm] <=> H+ [cytosol] + L-Valine [cytosol]
   Genes: WP_025301742.1 or (WP_025304000.1 and WP_025304001.1)

255. Xanthine transport in via proton symport (periplasm) (XANt2pp)
   H+ [periplasm] + Xanthine [periplasm] => H+ [cytosol] + Xanthine [cytosol]
   Genes: WP_025304709.1

256. Xanthosine transport via proton symport (periplasm) (XTSNt2rpp)
   H+ [periplasm] + Xanthosine [periplasm] <=> H+ [cytosol] + Xanthosine [cytosol]
   Genes: WP_025304296.1

257. D-xylose transport in via proton symport (periplasm) (XYLt2pp)
   H+ [periplasm] + D-Xylose [periplasm] => H+ [cytosol] + D-Xylose [cytosol]
   Genes: WP_025304580.1

258. L-xylulose transport in via proton symport (periplasm) (XYLUt2pp)
   H+ [periplasm] + L-Xylulose [periplasm] => H+ [cytosol] + L-Xylulose [cytosol]

259. L-arabinose transport via proton symport (periplasm) (ARBt2rpp)
   L-Arabinose [periplasm] + H+ [periplasm] <=> L-Arabinose [cytosol] + H+ [cytosol]
   Genes: WP_025301802.1

260. L-arabinose transport via proton antiport (periplasm) (ARBt3ipp)
   L-Arabinose [cytosol] + H+ [periplasm] => H+ [cytosol] + L-Arabinose [periplasm]
   Genes: WP_025303485.1

261. Lysine/Cadaverine antiporter (periplasm) (CADVtpp)
   1,5-Diaminopentane [cytosol] + H+ [periplasm] + L-Lysine [periplasm] => H+ [cytosol] + L-Lysine [cytosol] + 1,5-Diaminopentane [periplasm]
   Genes: WP_025304021.1

262. L-lysine transport out via proton antiport (cytoplasm to periplasm) (LYSt3pp)
   L-Lysine [cytosol] + H+ [periplasm] => H+ [cytosol] + L-Lysine [periplasm]
   Genes: WP_025302070.1 or WP_025304159.1

263. L-lysine transport via ABC system (periplasm) (LYSabcpp), EC 3.6.3.21
   ATP [cytosol] + H2O [cytosol] + L-Lysine [periplasm] => ADP [cytosol] + H+ [cytosol] + L-Lysine [cytosol] + Phosphate [cytosol]
   Genes: (WP_025301617.1 and WP_025302790.1) or (hisP [WP_004936098_1] and WP_025303685.1 and WP_025303686.1) or (hisP [WP_004936098_1] and WP_025301975.1 and WP_025303685.1 and WP_025303686.1)

264. L-lysine transport in via proton symport (periplasm) (LYSt2pp)
   H+ [periplasm] + L-Lysine [periplasm] => H+ [cytosol] + L-Lysine [cytosol]
   Genes: WP_025303535.1

265. L-cysteine export via ABC system (cytoplasm to periplasm) (CYSabc2pp), EC 3.6.3.21
   ATP [cytosol] + L-Cysteine [cytosol] + H2O [cytosol] => ADP [cytosol] + H+ [cytosol] + Phosphate [cytosol] + L-Cysteine [periplasm]
   Genes: WP_025302263.1 and WP_025302264.1

266. L-cysteine uptake via ABC system (periplasm) (CYSabcpp), EC 3.6.3.21
   ATP [cytosol] + H2O [cytosol] + L-Cysteine [periplasm] => ADP [cytosol] + L-Cysteine [cytosol] + H+ [cytosol] + Phosphate [cytosol]
   Genes: WP_025303236.1 and WP_025303237.1 and WP_025303238.1

267. L-cysteine export via facilitated transport (CYStpp)
   L-Cysteine [cytosol] => L-Cysteine [periplasm]
   Genes: WP_025301996.1 or WP_025301997.1 or WP_025304514.1

268. D-arabinose transport via proton symport (periplasm) (DARBt2rpp)
   H+ [periplasm] + D Arabinose [periplasm] => H+ [cytosol] + D Arabinose [cytosol]
   Genes: WP_025305119.1

269. D-arabinose transport via proton antiport (periplasm) (DARBt3ipp)
   H+ [periplasm] + D Arabinose [cytosol] => H+ [cytosol] + D Arabinose [periplasm]
   Genes: WP_025301563.1 or WP_025303485.1

270. Formate transport via proton symport (uptake only, periplasm) (FORt2pp)
   Formate [periplasm] + H+ [periplasm] => Formate [cytosol] + H+ [cytosol]
   Genes: WP_019454548.1

271. Formate transport via diffusion (cytoplasm to periplasm) (FORtppi)
   Formate [cytosol] => Formate [periplasm]
   Genes: WP_019454548.1

272. Oxalate:Formate antiporter (periplasm) (OXFOt4pp)
   Formate [cytosol] + Oxalate [periplasm] <=> Oxalate [cytosol] + Formate [periplasm]
   Genes: WP_025303753.1

273. Glutathione export via ABC system (cytoplasm to periplasm) (GTHRDabc2pp)
   ATP [cytosol] + Reduced glutathione [cytosol] + H2O [cytosol] => ADP [cytosol] + H+ [cytosol] + Phosphate [cytosol] + Reduced glutathione [periplasm]
   Genes: WP_025301775.1 or (WP_025302263.1 and WP_025302264.1)

274. Reduced glutathione via ABC system (periplasm) (GTHRDabcpp)
   ATP [cytosol] + H2O [cytosol] + Reduced glutathione [periplasm] => ADP [cytosol] + Reduced glutathione [cytosol] + H+ [cytosol] + Phosphate [cytosol]
   Genes: WP_025302139.1 and WP_025302140.1 and WP_025302141.1 and WP_025302142.1

275. Lactose transport via proton aniport (periplasm) (LCTSt3ipp)
   Lactose [cytosol] + H+ [periplasm] => H+ [cytosol] + Lactose [periplasm]
   Genes: WP_025301556.1 or WP_025303485.1 or WP_025303547.1

276. Lactose transport via proton symport (periplasm) (LCTStpp)
   H+ [periplasm] + Lactose [periplasm] <=> H+ [cytosol] + Lactose [cytosol]
   Genes: WP_025302569.1

277. Melibiose transport in via symport (periplasm) (MELIBt2pp)
   H+ [periplasm] + Melibiose [periplasm] => H+ [cytosol] + Melibiose [cytosol]

278. Melibiose transport in via antiport (periplasm) (MELIBt3ipp)
   Melibiose [cytosol] + H+ [periplasm] => H+ [cytosol] + Melibiose [periplasm]
   Genes: WP_025303485.1

279. Spermidine transport via ABC system (periplasm) (SPMDabcpp), EC 3.6.3.31
   ATP [cytosol] + H2O [cytosol] + Spermidine [periplasm] => ADP [cytosol] + H+ [cytosol] + Phosphate [cytosol] + Spermidine [cytosol]
   Genes: (QRD25_RS18375 [WP_004941378_1] and WP_015378790.1 and WP_025303927.1 and WP_025303928.1) or (WP_025302505.1 and WP_025302509.1 and WP_025302510.1 and WP_025302511.1)

280. Spermidine transport out via proton antiport (periplasm) (SPMDt3pp)
   Spermidine [cytosol] + H+ [periplasm] => H+ [cytosol] + Spermidine [periplasm]
   Genes: WP_016927446.1 and WP_025303118.1

281. L-threonine transport via ABC system (periplasm) (THRabcpp)
   ATP [cytosol] + H2O [cytosol] + L-Threonine [periplasm] => ADP [cytosol] + H+ [cytosol] + Phosphate [cytosol] + L-Threonine [cytosol]
   Genes: livH [WP_015376290_1] and WP_025304902.1 and WP_025304903.1 and WP_025304904.1 and WP_025304905.1

282. L-threonine efflux transport via proton antiport (periplasm) (THRt2pp)
   L-Threonine [cytosol] + H+ [periplasm] => H+ [cytosol] + L-Threonine [periplasm]
   Genes: WP_016929486.1 or WP_025302089.1

283. L-threonine  via sodium symport (periplasm) (THRt4pp)
   Sodium [periplasm] + L-Threonine [periplasm] => Sodium [cytosol] + L-Threonine [cytosol]
   Genes: WP_025304346.1